A KEGG organism pathway
Organism: Oceanihabitans sp. IOP_32 (Prokaryotes > Bacteria > Bacteroidota > Oceanihabitans)
Projected from a reference pathway through KEGG orthologs, so not all of it need apply to this organism.
Only part of this genome's gene assignments is listed here. (part 2 of 6)

Reaction sequence 11:
3. L-Aspartate 4-semialdehyde <=> L-Homoserine. L-Homoserine + NAD+ <=> L-Aspartate 4-semialdehyde + NADH + H+ (R01773, EC 1.1.1.3). Catalysed by bifunctional aspartokinase / homoserine dehydrogenase 1: thrA. Alternatively: L-Homoserine + NADP+ <=> L-Aspartate 4-semialdehyde + NADPH + H+ (R01775, EC 1.1.1.3). Catalysed by bifunctional aspartokinase / homoserine dehydrogenase 1: thrA.
4. L-Homoserine <=> O-Phospho-L-homoserine. ATP + L-Homoserine <=> ADP + O-Phospho-L-homoserine (R01771, EC 2.7.1.39). Catalysed by homoserine kinase: FEZ18_01270.
5. O-Phospho-L-homoserine <=> L-Threonine. O-Phospho-L-homoserine + H2O <=> L-Threonine + Orthophosphate (R01466, EC 4.2.3.1). Catalysed by threonine synthase: thrC (FEZ18_01275).

Reaction sequence 12 (genes listed for only part of it):
1. Geranylgeranyl diphosphate <=> Prephytoene diphosphate. 2 Geranylgeranyl diphosphate <=> Diphosphate + Prephytoene diphosphate (R02065, EC 2.5.1.32). Catalysed by 15-cis-phytoene synthase: FEZ18_00445.
2. Prephytoene diphosphate <=> 15-cis-Phytoene. Prephytoene diphosphate <=> Diphosphate + 15-cis-Phytoene (R04218, EC 2.5.1.32). Catalysed by 15-cis-phytoene synthase: FEZ18_00445.
3. 15-cis-Phytoene <=> 15,9'-dicis-Phytofluene. Reaction R09653.
4. 15,9'-dicis-Phytofluene <=> 9,15,9'-tricis-zeta-Carotene. Reaction R09654.
5. 9,15,9'-tricis-zeta-Carotene <=> 9,9'-dicis-zeta-Carotene. Reaction R09655.
6. 9,9'-dicis-zeta-Carotene <=> 7,9,9'-tricis-Neurosporene. Reaction R09656.
7. 7,9,9'-tricis-Neurosporene <=> 7,9,7',9'-tetracis-Lycopene. Reaction R09658.
8. 7,9,7',9'-tetracis-Lycopene <=> Lycopene. Reaction R07512.
9. From the product of step 2: 15-cis-Phytoene <=> all-trans-Phytofluene. 15-cis-Phytoene + Acceptor <=> all-trans-Phytofluene + Reduced acceptor (R09692, EC 1.3.99.28, 1.3.99.29, 1.3.99.31). Catalysed by phytoene desaturase: crtI (FEZ18_00440).
10. all-trans-Phytofluene <=> all-trans-zeta-Carotene. all-trans-Phytofluene + Acceptor <=> all-trans-zeta-Carotene + Reduced acceptor (R04787, EC 1.3.99.28, 1.3.99.29, 1.3.99.31). Catalysed by phytoene desaturase: crtI.
11. all-trans-zeta-Carotene <=> all-trans-Neurosporene. all-trans-zeta-Carotene + Reduced acceptor + Oxygen <=> all-trans-Neurosporene + 2 H2O + Acceptor (R04798, EC 1.3.99.26, 1.3.99.28, 1.3.99.31). Catalysed by phytoene desaturase: crtI.
12. all-trans-Neurosporene <=> Lycopene. all-trans-Neurosporene + Reduced acceptor + Oxygen <=> Lycopene + Acceptor + 2 H2O (R04800, EC 1.3.99.26, 1.3.99.31). Catalysed by phytoene desaturase: crtI.

Reaction sequence 13:
1. IMP <=> Xanthosine 5'-phosphate. IMP + NAD+ + H2O <=> Xanthosine 5'-phosphate + NADH + H+ (R01130, EC 1.1.1.205). Catalysed by IMP dehydrogenase: guaB (FEZ18_09405).
2. Xanthosine 5'-phosphate <=> GMP. ATP + Xanthosine 5'-phosphate + Ammonia <=> AMP + Diphosphate + GMP (R01230, EC 6.3.5.2). Catalysed by GMP synthase (glutamine-hydrolysing): guaA (FEZ18_11590). Alternatively: ATP + Xanthosine 5'-phosphate + L-Glutamine + H2O <=> AMP + Diphosphate + GMP + L-Glutamate (R01231, EC 6.3.5.2). Catalysed by GMP synthase (glutamine-hydrolysing): guaA.
3. GMP <=> GDP. ATP + GMP <=> ADP + GDP (R00332, EC 2.7.4.8). Catalysed by guanylate kinase: FEZ18_07085.
4. GDP <=> GTP. ATP + GDP <=> ADP + GTP (R00330, EC 2.7.4.6). Catalysed by nucleoside-diphosphate kinase: FEZ18_01560.

Reaction sequence 14:
1. UMP <=> UDP. ATP + UMP <=> ADP + UDP (R00158, EC 2.7.4.22). Catalysed by uridylate kinase: FEZ18_05965.
2. UDP <=> UTP. ATP + UDP <=> ADP + UTP (R00156, EC 2.7.4.6). Catalysed by nucleoside-diphosphate kinase: FEZ18_01560.
3. UTP <=> CTP. ATP + UTP + Ammonia <=> ADP + Orthophosphate + CTP (R00571, EC 6.3.4.2). Catalysed by CTP synthase: FEZ18_10980. Alternatively: ATP + UTP + L-Glutamine + H2O <=> ADP + Orthophosphate + CTP + L-Glutamate (R00573, EC 6.3.4.2). Catalysed by CTP synthase: FEZ18_10980.
4. CTP <=> CDP. ATP + CDP <=> ADP + CTP (R00570, EC 2.7.4.6). Catalysed by nucleoside-diphosphate kinase: FEZ18_01560.

Reaction sequence 15:
1. L-Aspartate <=> Iminoaspartate. L-Aspartate + Oxygen <=> Iminoaspartate + Hydrogen peroxide (R00481, EC 1.4.3.16). Catalysed by L-aspartate oxidase: nadB (FEZ18_07475).
2. Iminoaspartate <=> Quinolinate. Quinolinate + 2 H2O + Orthophosphate <=> Iminoaspartate + Glycerone phosphate (R04292, EC 2.5.1.72). Catalysed by quinolinate synthase: nadA (FEZ18_07480).
3. Quinolinate <=> Nicotinate D-ribonucleotide. Nicotinate D-ribonucleotide + Diphosphate + CO2 <=> Quinolinate + 5-Phospho-alpha-D-ribose 1-diphosphate (R03348, EC 2.4.2.19). Catalysed by nicotinate-nucleotide pyrophosphorylase (carboxylating): nadC (FEZ18_02320).
4. Nicotinate D-ribonucleotide <=> Deamino-NAD+. ATP + Nicotinate D-ribonucleotide <=> Diphosphate + Deamino-NAD+ (R03005, EC 2.7.7.18). Catalysed by nicotinate-nucleotide adenylyltransferase: FEZ18_07080.
5. Deamino-NAD+ <=> NAD+. ATP + Deamino-NAD+ + Ammonia <=> AMP + Diphosphate + NAD+ (R00189, EC 6.3.1.5). Catalysed by NAD+ synthase: nadE (FEZ18_02680).

Reaction sequence 16:
1. D-Fructose 6-phosphate + D-Glyceraldehyde 3-phosphate <=> D-Erythrose 4-phosphate + D-Xylulose 5-phosphate (R01067, EC 2.2.1.1). Catalysed by transketolase: FEZ18_00805, FEZ18_00810.
2. D-Erythrose 4-phosphate + D-Fructose 6-phosphate <=> Sedoheptulose 7-phosphate + D-Glyceraldehyde 3-phosphate. Sedoheptulose 7-phosphate + D-Glyceraldehyde 3-phosphate <=> D-Erythrose 4-phosphate + D-Fructose 6-phosphate (R08575, EC 2.2.1.2). Catalysed by transaldolase: fsa (FEZ18_00705).
3. Sedoheptulose 7-phosphate + D-Glyceraldehyde 3-phosphate <=> D-Ribose 5-phosphate + D-Xylulose 5-phosphate (R01641, EC 2.2.1.1). Catalysed by transketolase: FEZ18_00805, FEZ18_00810.
4. D-Xylulose 5-phosphate <=> D-Ribulose 5-phosphate. D-Ribulose 5-phosphate <=> D-Xylulose 5-phosphate (R01529, EC 5.1.3.1). Catalysed by ribulose-phosphate 3-epimerase: FEZ18_10050.
5. D-Ribulose 5-phosphate <=> D-Ribose 5-phosphate. D-Ribose 5-phosphate <=> D-Ribulose 5-phosphate (R01056, EC 5.3.1.6). Catalysed by ribose 5-phosphate isomerase B: rpiB (FEZ18_06445).

Reaction sequence 17:
1. Pantothenate <=> D-4'-Phosphopantothenate. ATP + Pantothenate <=> ADP + D-4'-Phosphopantothenate (R03018, EC 2.7.1.33). Catalysed by type III pantothenate kinase: FEZ18_03725.
2. D-4'-Phosphopantothenate <=> (R)-4'-Phosphopantothenoyl-L-cysteine. CTP + D-4'-Phosphopantothenate + L-Cysteine <=> CMP + Diphosphate + (R)-4'-Phosphopantothenoyl-L-cysteine (R04231, EC 6.3.2.5). Catalysed by phosphopantothenoylcysteine decarboxylase / phosphopantothenate---cysteine ligase: coaBC (FEZ18_14535).
3. (R)-4'-Phosphopantothenoyl-L-cysteine <=> Pantetheine 4'-phosphate. (R)-4'-Phosphopantothenoyl-L-cysteine <=> Pantetheine 4'-phosphate + CO2 (R03269, EC 4.1.1.36). Catalysed by phosphopantothenoylcysteine decarboxylase / phosphopantothenate---cysteine ligase: coaBC.
4. Pantetheine 4'-phosphate <=> Dephospho-CoA. ATP + Pantetheine 4'-phosphate <=> Diphosphate + Dephospho-CoA (R03035, EC 2.7.7.3). Catalysed by pantetheine-phosphate adenylyltransferase: coaD (FEZ18_10275).
5. Dephospho-CoA <=> CoA. ATP + Dephospho-CoA <=> ADP + CoA (R00130, EC 2.7.1.24). Catalysed by dephospho-CoA kinase: FEZ18_14505.

Reaction sequence 18:
1. L-Methionine <=> S-Adenosyl-L-methionine. Orthophosphate + Diphosphate + S-Adenosyl-L-methionine <=> ATP + L-Methionine + H2O (R00177, EC 2.5.1.6). Catalysed by S-adenosylmethionine synthetase: FEZ18_09850.
2. S-Adenosyl-L-methionine <=> S-Adenosyl-L-homocysteine. S-Adenosyl-L-methionine + DNA cytosine <=> S-Adenosyl-L-homocysteine + 5-Methylcytosine in DNA (R04858, EC 2.1.1.37). Catalysed by DNA (cytosine-5)-methyltransferase 1: FEZ18_02070, dcm (FEZ18_07395), FEZ18_11450.
3. S-Adenosyl-L-homocysteine <=> L-Homocysteine. S-Adenosyl-L-homocysteine + H2O <=> Adenosine + L-Homocysteine (R00192, EC 3.13.2.1). Catalysed by adenosylhomocysteinase: FEZ18_04905.
4. L-Serine + L-Homocysteine <=> L-Cystathionine. L-Serine + L-Homocysteine <=> L-Cystathionine + H2O (R01290, EC 4.2.1.22). Catalysed by cystathionine beta-synthase: FEZ18_11555, FEZ18_14435.

Reaction sequence 19:
1. IMP <=> N6-(1,2-Dicarboxyethyl)-AMP. GTP + IMP + L-Aspartate <=> GDP + Orthophosphate + N6-(1,2-Dicarboxyethyl)-AMP (R01135, EC 6.3.4.4). Catalysed by adenylosuccinate synthase: FEZ18_02350.
2. N6-(1,2-Dicarboxyethyl)-AMP <=> AMP. N6-(1,2-Dicarboxyethyl)-AMP <=> Fumarate + AMP (R01083, EC 4.3.2.2). Catalysed by adenylosuccinate lyase: purB.
3. AMP <=> ADP. ATP + AMP <=> 2 ADP (R00127, EC 2.7.4.3). Catalysed by adenylate kinase: FEZ18_02730.
4. ADP <=> ATP. ATP + NDP <=> ADP + Nucleoside triphosphate (R00331, EC 2.7.4.6). Catalysed by nucleoside-diphosphate kinase: FEZ18_01560.

Reaction sequence 20:
1. D-Ribulose 5-phosphate <=> D-Arabinose 5-phosphate. D-Arabinose 5-phosphate <=> D-Ribulose 5-phosphate (R01530, EC 5.3.1.13). Catalysed by arabinose-5-phosphate isomerase: FEZ18_12820.
2. D-Arabinose 5-phosphate <=> 3-Deoxy-D-manno-octulosonate 8-phosphate. 3-Deoxy-D-manno-octulosonate 8-phosphate + Orthophosphate <=> Phosphoenolpyruvate + D-Arabinose 5-phosphate + H2O (R03254, EC 2.5.1.55). Catalysed by 2-dehydro-3-deoxyphosphooctonate aldolase (KDO 8-P synthase): FEZ18_11495.
3. 3-Deoxy-D-manno-octulosonate 8-phosphate <=> 3-Deoxy-D-manno-octulosonate. 3-Deoxy-D-manno-octulosonate 8-phosphate + H2O <=> 3-Deoxy-D-manno-octulosonate + Orthophosphate (R03350, EC 3.1.3.45). Catalysed by 3-deoxy-D-manno-octulosonate 8-phosphate phosphatase (KDO 8-P phosphatase): FEZ18_01790.
4. 3-Deoxy-D-manno-octulosonate <=> CMP-3-deoxy-D-manno-octulosonate. CTP + 3-Deoxy-D-manno-octulosonate <=> Diphosphate + CMP-3-deoxy-D-manno-octulosonate (R03351, EC 2.7.7.38). Catalysed by 3-deoxy-manno-octulosonate cytidylyltransferase (CMP-KDO synthetase): kdsB (FEZ18_12695).

Reaction sequence 21:
1. Tetrahydrofolate <=> 5,10-Methylenetetrahydrofolate. 5,10-Methylenetetrahydrofolate + Glycine + H2O <=> Tetrahydrofolate + L-Serine (R00945, EC 2.1.2.1). Catalysed by glycine hydroxymethyltransferase: FEZ18_11945.
2. 5,10-Methylenetetrahydrofolate <=> 5,10-Methenyltetrahydrofolate. 5,10-Methylenetetrahydrofolate + NADP+ <=> 5,10-Methenyltetrahydrofolate + NADPH (R01220, EC 1.5.1.5). Catalysed by methylenetetrahydrofolate dehydrogenase (NADP+) / methenyltetrahydrofolate cyclohydrolase: FEZ18_12870.
3. 5,10-Methenyltetrahydrofolate <=> 10-Formyltetrahydrofolate. 5,10-Methenyltetrahydrofolate + H2O <=> 10-Formyltetrahydrofolate + H+ (R01655, EC 3.5.4.9). Catalysed by methylenetetrahydrofolate dehydrogenase (NADP+) / methenyltetrahydrofolate cyclohydrolase: FEZ18_12870.
4. 10-Formyltetrahydrofolate <=> Tetrahydrofolate. Tetrahydrofolate + Formate + ATP <=> ADP + Orthophosphate + 10-Formyltetrahydrofolate (R00943, EC 6.3.4.3). Catalysed by formate--tetrahydrofolate ligase: FEZ18_01925.

Reaction sequence 22 (genes listed for only part of it):
1. L-Histidine <=> Urocanate. L-Histidine <=> Urocanate + Ammonia (R01168, EC 4.3.1.3). Catalysed by histidine ammonia-lyase: hutH (FEZ18_10090).
2. Urocanate <=> 4-Imidazolone-5-propanoate. 4-Imidazolone-5-propanoate <=> Urocanate + H2O (R02914, EC 4.2.1.49). Catalysed by urocanate hydratase: FEZ18_10085.
3. 4-Imidazolone-5-propanoate <=> N-Formimino-L-glutamate. 4-Imidazolone-5-propanoate + H2O <=> N-Formimino-L-glutamate (R02288, EC 3.5.2.7). Catalysed by imidazolonepropionase: FEZ18_10080.
4. N-Formimino-L-glutamate <=> N-Formyl-L-glutamate. Reaction R02286.
5. N-Formyl-L-glutamate <=> L-Glutamate. Reaction R00525.
  Alternative to steps 4-5: N-Formimino-L-glutamate <=> L-Glutamate. N-Formimino-L-glutamate + H2O <=> L-Glutamate + Formamide (R02285, EC 3.5.3.8). Catalysed by formiminoglutamase: FEZ18_00585, FEZ18_09170.

Reaction sequence 23:
1. Glycine + Lipoylprotein <=> [Protein]-S8-aminomethyldihydrolipoyllysine + CO2 (R03425, EC 1.4.4.2). Catalysed by glycine cleavage system P protein (glycine dehydrogenase): gcvP (FEZ18_02815).
2. [Protein]-S8-aminomethyldihydrolipoyllysine + Tetrahydrofolate <=> Dihydrolipoylprotein + 5,10-Methylenetetrahydrofolate + Ammonia (R04125, EC 2.1.2.10). Catalysed by glycine cleavage system T protein (aminomethyltransferase): gcvT (FEZ18_00525).
3. Dihydrolipoylprotein <=> Lipoylprotein. Dihydrolipoylprotein + NAD+ <=> Lipoylprotein + NADH + H+ (R03815, EC 1.8.1.4). Catalysed by dihydrolipoyl dehydrogenase: lpdA (FEZ18_11820), lpdA (FEZ18_12070).
4. From the substrate of step 2: Glycine + Tetrahydrofolate <=> Ammonia + 5,10-Methylenetetrahydrofolate. Glycine + Tetrahydrofolate + NAD+ <=> 5,10-Methylenetetrahydrofolate + Ammonia + CO2 + NADH + H+ (R01221, EC 1.4.1.27). Catalysed by glycine cleavage system P protein (glycine dehydrogenase): gcvP; dihydrolipoyl dehydrogenase: lpdA; glycine cleavage system T protein (aminomethyltransferase): gcvT; glycine cleavage system H protein: gcvH (FEZ18_04675).

Reaction sequence 24:
1. D-Galactose <=> alpha-D-Galactose (R10619, EC 5.1.3.3). Catalysed by aldose 1-epimerase: FEZ18_03305.
2. alpha-D-Galactose <=> alpha-D-Galactose 1-phosphate. ATP + alpha-D-Galactose <=> ADP + alpha-D-Galactose 1-phosphate (R01092, EC 2.7.1.6). Catalysed by galactokinase: galK (FEZ18_03300).
3. alpha-D-Galactose 1-phosphate + UDP-glucose <=> UDP-alpha-D-galactose + D-Glucose 1-phosphate. UDP-glucose + alpha-D-Galactose 1-phosphate <=> D-Glucose 1-phosphate + UDP-alpha-D-galactose (R00955, EC 2.7.7.12). Catalysed by UDPglucose--hexose-1-phosphate uridylyltransferase: FEZ18_03295.
4. UDP-alpha-D-galactose <=> UDP-glucose. UDP-glucose <=> UDP-alpha-D-galactose (R00291, EC 5.1.3.2). Catalysed by UDP-glucose 4-epimerase: galE (FEZ18_09750).

Reaction sequence 25:
1. 3-Methyl-2-oxobutanoic acid + Acetyl-CoA <=> alpha-Isopropylmalate. alpha-Isopropylmalate + CoA <=> Acetyl-CoA + 3-Methyl-2-oxobutanoic acid + H2O (R01213, EC 2.3.3.13). Catalysed by 2-isopropylmalate synthase: FEZ18_09960.
2. alpha-Isopropylmalate => (2R,3S)-3-Isopropylmalate. alpha-Isopropylmalate <=> 2-Isopropylmaleate + H2O (R03968, EC 4.2.1.33). Catalysed by 3-isopropylmalate/(R)-2-methylmalate dehydratase large subunit: leuC (FEZ18_13995); 3-isopropylmalate/(R)-2-methylmalate dehydratase small subunit: leuD (FEZ18_14000). Then: (2R,3S)-3-Isopropylmalate <=> 2-Isopropylmaleate + H2O (R04001, EC 4.2.1.33). Catalysed by 3-isopropylmalate/(R)-2-methylmalate dehydratase large subunit: leuC; 3-isopropylmalate/(R)-2-methylmalate dehydratase small subunit: leuD.
3. (2R,3S)-3-Isopropylmalate <=> 4-Methyl-2-oxopentanoate. (2R,3S)-3-Isopropylmalate + NAD+ <=> (2S)-2-Isopropyl-3-oxosuccinate + NADH + H+ (R04426, EC 1.1.1.85). Catalysed by 3-isopropylmalate dehydrogenase: leuB (FEZ18_09955), leuB (FEZ18_14005). Then: 4-Methyl-2-oxopentanoate + CO2 <=> (2S)-2-Isopropyl-3-oxosuccinate (R01652). Non-enzymatic.

Reaction sequence 26 (genes listed for only part of it):
1. Acetyl-CoA <=> Malonyl-CoA. ATP + Acetyl-CoA + HCO3- <=> ADP + Orthophosphate + Malonyl-CoA (R00742, EC 6.4.1.2). Catalysed by acetyl-CoA carboxylase, biotin carboxylase subunit: accC (FEZ18_06915); acetyl-CoA carboxylase carboxyl transferase subunit alpha: FEZ18_00785; acetyl-CoA carboxylase carboxyl transferase subunit beta: FEZ18_11625; acetyl-CoA carboxylase biotin carboxyl carrier protein: accB (FEZ18_06910).
2. Malonyl-CoA <=> Malonyl-[acyl-carrier protein]. Malonyl-CoA + Acyl-carrier protein <=> CoA + Malonyl-[acyl-carrier protein] (R01626, EC 2.3.1.39). Catalysed by [acyl-carrier-protein] S-malonyltransferase: fabD (FEZ18_09760).
3. From the substrate of step 1: Acetyl-CoA <=> Acetyl-[acyl-carrier protein]. Reaction R01624.
4. Acetyl-[acyl-carrier protein] + Malonyl-[acyl-carrier protein] <=> Acetoacetyl-[acp]. Reaction R04355 (FEZ18_06965, fabF), as in step 1 of reaction sequence 1.
  Alternative to steps 3-4: Acetyl-CoA + Malonyl-[acyl-carrier protein] <=> Acetoacetyl-[acp]. Acetyl-CoA + Malonyl-[acyl-carrier protein] <=> Acetoacetyl-[acp] + CoA + CO2 (R10707, EC 2.3.1.180). Catalysed by 3-oxoacyl-[acyl-carrier-protein] synthase III: FEZ18_01570, FEZ18_02810, FEZ18_06905.

Reaction sequence 27:
1. D-Glucose 1-phosphate <=> dTDP-glucose. dTTP + D-Glucose 1-phosphate <=> Diphosphate + dTDP-glucose (R02328, EC 2.7.7.24). Catalysed by glucose-1-phosphate thymidylyltransferase: FEZ18_06135, rfbA (FEZ18_06340).
2. dTDP-glucose <=> dTDP-4-oxo-6-deoxy-D-glucose. dTDP-glucose <=> dTDP-4-oxo-6-deoxy-D-glucose + H2O (R06513, EC 4.2.1.46). Catalysed by dTDP-glucose 4,6-dehydratase: FEZ18_06270, rfbB (FEZ18_06345).
3. dTDP-4-oxo-6-deoxy-D-glucose <=> dTDP-4-dehydro-beta-L-rhamnose (R06514, EC 5.1.3.13). Catalysed by dTDP-4-dehydrorhamnose 3,5-epimerase: rfbC (FEZ18_06335).
4. dTDP-4-dehydro-beta-L-rhamnose <=> dTDP-L-rhamnose. dTDP-L-rhamnose + NADP+ <=> dTDP-4-dehydro-beta-L-rhamnose + NADPH + H+ (R02777, EC 1.1.1.133). Catalysed by dTDP-4-dehydrorhamnose reductase: rfbD (FEZ18_06330).

Reaction sequence 28:
1. Octanoyl-[acp] <=> [Lipoyl-carrier protein E2]-N6-octanoyl-L-lysine. Octanoyl-[acp] + Lipoyl-carrier protein E2 <=> [Lipoyl-carrier protein E2]-N6-octanoyl-L-lysine + Acyl-carrier protein (R12427, EC 2.3.1.181). Catalysed by lipoyl(octanoyl) transferase: lipB (FEZ18_10230).
2. [Lipoyl-carrier protein E2]-N6-octanoyl-L-lysine <=> Enzyme N6-(dihydrolipoyl)lysine. [Lipoyl-carrier protein E2]-N6-octanoyl-L-lysine + [Fe-S] cluster scaffold protein carrying a [4Fe-4S]2+ cluster + 2 S-Adenosyl-L-methionine + 2 Reduced [2Fe-2S] ferredoxin + 8 H+ <=> Enzyme N6-(dihydrolipoyl)lysine + [Fe-S] cluster scaffold protein + 2 Hydrogen sulfide + 4 Fe2+ + 2 L-Methionine + 2 5'-Deoxyadenosine + 2 Oxidized [2Fe-2S] ferredoxin (R12423, EC 2.8.1.8). Catalysed by lipoyl synthase: lipA (FEZ18_12400).
3. From the substrate of step 1: Octanoyl-[acp] <=> [Glycine cleavage system H]-N6-octanoyl-L-lysine. Octanoyl-[acp] + Glycine cleavage system H <=> [Glycine cleavage system H]-N6-octanoyl-L-lysine + Acyl-carrier protein (R12428, EC 2.3.1.181). Catalysed by lipoyl(octanoyl) transferase: lipB.
4. [Glycine cleavage system H]-N6-octanoyl-L-lysine <=> Dihydrolipoylprotein. [Glycine cleavage system H]-N6-octanoyl-L-lysine + [Fe-S] cluster scaffold protein carrying a [4Fe-4S]2+ cluster + 2 S-Adenosyl-L-methionine + 2 Reduced [2Fe-2S] ferredoxin + 8 H+ <=> Dihydrolipoylprotein + [Fe-S] cluster scaffold protein + 2 Hydrogen sulfide + 4 Fe2+ + 2 L-Methionine + 2 5'-Deoxyadenosine + 2 Oxidized [2Fe-2S] ferredoxin (R12424, EC 2.8.1.8). Catalysed by lipoyl synthase: lipA.

Reaction sequence 29:
1. L-Ornithine <=> L-Glutamate 5-semialdehyde. L-Ornithine + 2-Oxoglutarate <=> L-Glutamate 5-semialdehyde + L-Glutamate (R00667, EC 2.6.1.13). Catalysed by ornithine--oxo-acid transaminase: rocD (FEZ18_11990).
2. L-Glutamate 5-semialdehyde <=> (S)-1-Pyrroline-5-carboxylate. L-Glutamate 5-semialdehyde <=> (S)-1-Pyrroline-5-carboxylate + H2O (R03314). Non-enzymatic.
3. (S)-1-Pyrroline-5-carboxylate <=> L-Proline. L-Proline + NAD+ <=> (S)-1-Pyrroline-5-carboxylate + NADH + H+ (R01248, EC 1.5.1.2). Catalysed by pyrroline-5-carboxylate reductase: FEZ18_09600, proC (FEZ18_09900). Alternatively: L-Proline + NADP+ <=> (S)-1-Pyrroline-5-carboxylate + NADPH + H+ (R01251, EC 1.5.1.2). Catalysed by pyrroline-5-carboxylate reductase: FEZ18_09600, proC.
4. L-Proline <=> (S)-1-Pyrroline-5-carboxylate. L-Proline + Quinone <=> (S)-1-Pyrroline-5-carboxylate + Hydroquinone (R01253, EC 1.5.5.2). Catalysed by proline dehydrogenase: FEZ18_13835.

Reaction sequence 30:
1. UDP-N-acetyl-alpha-D-glucosamine <=> UDP-N-acetyl-2-amino-2-deoxy-D-glucuronate. UDP-N-acetyl-alpha-D-glucosamine + 2 NAD+ + H2O <=> UDP-N-acetyl-2-amino-2-deoxy-D-glucuronate + 2 NADH + 2 H+ (R00421, EC 1.1.1.136). Catalysed by UDP-N-acetyl-D-glucosamine/UDP-N-acetyl-D-galactosamine dehydrogenase: FEZ18_13615.
2. UDP-N-acetyl-2-amino-2-deoxy-D-glucuronate <=> UDP-N-acetyl-D-galactosaminuronic acid (R08706, EC 5.1.3.45). Catalysed by UDP-N-acetylglucosamine/UDP-N-acetyl-alpha-D-glucosaminouronate 4-epimerase: FEZ18_13620.
3. From the substrate of step 1: UDP-N-acetyl-alpha-D-glucosamine <=> UDP-N-acetyl-D-galactosamine (R00418, EC 5.1.3.7). Catalysed by UDP-N-acetylglucosamine/UDP-N-acetyl-alpha-D-glucosaminouronate 4-epimerase: FEZ18_13620.
4. UDP-N-acetyl-D-galactosamine <=> UDP-N-acetyl-D-galactosaminuronic acid. UDP-N-acetyl-D-galactosamine + 2 NAD+ + H2O <=> UDP-N-acetyl-D-galactosaminuronic acid + 2 NADH + 2 H+ (R06894, EC 1.1.1.-). Catalysed by UDP-N-acetyl-D-glucosamine/UDP-N-acetyl-D-galactosamine dehydrogenase: FEZ18_13615.

Reaction sequence 31:
1. Lycopene <=> gamma-Carotene (R05341, EC 5.5.1.19). Catalysed by lycopene beta-cyclase: FEZ18_11925.
2. gamma-Carotene <=> beta-Carotene (R03824, EC 5.5.1.19). Catalysed by lycopene beta-cyclase: FEZ18_11925.
3. beta-Carotene => beta-Cryptoxanthin. beta-Carotene + 2 Reduced ferredoxin + H+ + Oxygen <=> beta-Cryptoxanthin + 2 Oxidized ferredoxin + H2O (R07558, EC 1.14.15.24). Catalysed by beta-carotene 3-hydroxylase: FEZ18_00450.
4. beta-Cryptoxanthin => Zeaxanthin. beta-Cryptoxanthin + 2 Reduced ferredoxin + H+ + Oxygen <=> Zeaxanthin + 2 Oxidized ferredoxin + H2O (R07559, EC 1.14.15.24). Catalysed by beta-carotene 3-hydroxylase: FEZ18_00450.

Reaction sequence 32:
1. 3-Phospho-D-glycerate <=> 3-Phosphonooxypyruvate. 3-Phospho-D-glycerate + NAD+ <=> 3-Phosphonooxypyruvate + NADH + H+ (R01513, EC 1.1.1.95). Catalysed by D-3-phosphoglycerate dehydrogenase / 2-oxoglutarate reductase: FEZ18_05585, FEZ18_13185.
2. 3-Phosphonooxypyruvate <=> O-Phospho-L-serine. O-Phospho-L-serine + 2-Oxoglutarate <=> 3-Phosphonooxypyruvate + L-Glutamate (R04173, EC 2.6.1.52). Catalysed by phosphoserine aminotransferase: serC (FEZ18_13190).
3. O-Phospho-L-serine <=> L-Serine. O-Phospho-L-serine + H2O <=> L-Serine + Orthophosphate (R00582, EC 3.1.3.3). Catalysed by phosphoserine phosphatase: serB (FEZ18_01100).

Reaction sequence 33:
1. Dimethylallyl diphosphate + Isopentenyl diphosphate <=> Geranyl diphosphate. Dimethylallyl diphosphate + Isopentenyl diphosphate <=> Diphosphate + Geranyl diphosphate (R01658, EC 2.5.1.1). Catalysed by geranylgeranyl diphosphate synthase, type II: FEZ18_05425.
2. Geranyl diphosphate + Isopentenyl diphosphate <=> trans,trans-Farnesyl diphosphate. Geranyl diphosphate + Isopentenyl diphosphate <=> Diphosphate + trans,trans-Farnesyl diphosphate (R02003, EC 2.5.1.10). Catalysed by geranylgeranyl diphosphate synthase, type II: FEZ18_05425.
3. trans,trans-Farnesyl diphosphate + Isopentenyl diphosphate <=> Geranylgeranyl diphosphate. trans,trans-Farnesyl diphosphate + Isopentenyl diphosphate <=> Diphosphate + Geranylgeranyl diphosphate (R02061, EC 2.5.1.29). Catalysed by geranylgeranyl diphosphate synthase, type II: FEZ18_05425.

Reaction sequence 34:
1. Phosphatidate <=> CDP-diacylglycerol. CTP + Phosphatidate <=> Diphosphate + CDP-diacylglycerol (R01799, EC 2.7.7.41). Catalysed by phosphatidate cytidylyltransferase: FEZ18_12465.
2. CDP-diacylglycerol <=> Phosphatidylserine. CDP-diacylglycerol + L-Serine <=> CMP + Phosphatidylserine (R01800, EC 2.7.8.8). Catalysed by CDP-diacylglycerol---serine O-phosphatidyltransferase: FEZ18_11060.
3. Phosphatidylserine <=> Phosphatidylethanolamine. Phosphatidylserine <=> Phosphatidylethanolamine + CO2 (R02055, EC 4.1.1.65). Catalysed by phosphatidylserine decarboxylase: FEZ18_12460.

Reaction sequence 35 (genes listed for only part of it):
1. D-Glucose 1-phosphate <=> UDP-glucose. Reaction R00289.
2. UDP-glucose <=> Amylose. Reaction R00292.
3. From the substrate of step 1: D-Glucose 1-phosphate <=> ADP-glucose. ATP + D-Glucose 1-phosphate <=> Diphosphate + ADP-glucose (R00948, EC 2.7.7.27). Catalysed by glucose-1-phosphate adenylyltransferase: FEZ18_06775.
4. ADP-glucose <=> Amylose. ADP-glucose + Amylose <=> ADP + Amylose (R02421, EC 2.4.1.21). Catalysed by starch synthase: FEZ18_07610.
5. Amylose <=> Starch (R02110, EC 2.4.1.18). Catalysed by 1,4-alpha-glucan branching enzyme: glgB (FEZ18_06765).

Reaction sequence 36:
1. D-Fructose 6-phosphate <=> D-Mannose 6-phosphate. D-Mannose 6-phosphate <=> D-Fructose 6-phosphate (R00772, EC 5.3.1.8). Catalysed by mannose-6-phosphate isomerase: manA (FEZ18_02950).
2. D-Mannose 6-phosphate <=> D-Mannose 1-phosphate (R01818, EC 5.4.2.8). Catalysed by phosphomannomutase: glmM (FEZ18_00620).
3. D-Mannose 1-phosphate <=> GDP-mannose. GTP + D-Mannose 1-phosphate <=> Diphosphate + GDP-mannose (R00885, EC 2.7.7.13). Catalysed by mannose-1-phosphate guanylyltransferase: FEZ18_02780.

Reaction sequence 37:
1. Acetyl-CoA <=> Acetyl phosphate. Acetyl-CoA + Orthophosphate <=> CoA + Acetyl phosphate (R00230, EC 2.3.1.8). Catalysed by phosphate acetyltransferase: FEZ18_03270.
2. Acetyl phosphate <=> Acetate. ATP + Acetate <=> ADP + Acetyl phosphate (R00315, EC 2.7.2.1). Catalysed by acetate kinase: FEZ18_03275, FEZ18_03280.

Reaction sequence 38:
1. (S)-Malate <=> Pyruvate + CO2. (S)-Malate + NADP+ <=> Pyruvate + CO2 + NADPH + H+ (R00216, EC 1.1.1.40). Catalysed by malate dehydrogenase (oxaloacetate-decarboxylating)(NADP+): FEZ18_04690.
2. Pyruvate <=> Phosphoenolpyruvate. ATP + Pyruvate + Orthophosphate <=> AMP + Phosphoenolpyruvate + Diphosphate (R00206, EC 2.7.9.1). Catalysed by pyruvate, orthophosphate dikinase: FEZ18_02845.

Reaction sequence 39 (genes listed for only part of it):
1. Acetyl-CoA + Oxaloacetate <=> Citrate. Reaction R00351 (FEZ18_02960), as in step 1 of reaction sequence 9.
2. Citrate <=> Isocitrate. Reaction R01325 (FEZ18_09630), as in step 2 of reaction sequence 9. Then: Reaction R01900 (FEZ18_09630), as in step 2 of reaction sequence 9. Alternatively: Reaction R01324 (FEZ18_09630), as in step 2 of reaction sequence 9.
3. Isocitrate <=> 2-Oxoglutarate. Reaction R01899 (FEZ18_01615), as in step 3 of reaction sequence 9. Then: Reaction R00268 (FEZ18_01615), as in step 3 of reaction sequence 9. Alternatively: Reaction R00267 (FEZ18_01615), as in step 3 of reaction sequence 9.
4. 2-Oxoglutarate + Enzyme N6-(lipoyl)lysine => [Dihydrolipoyllysine-residue succinyltransferase] S-succinyldihydrolipoyllysine. 2-Oxoglutarate + Thiamin diphosphate <=> 3-Carboxy-1-hydroxypropyl-ThPP + CO2 (R00621, EC 1.2.4.2). Catalysed by 2-oxoglutarate dehydrogenase E1 component: FEZ18_05520. Then: 3-Carboxy-1-hydroxypropyl-ThPP + Enzyme N6-(lipoyl)lysine <=> [Dihydrolipoyllysine-residue succinyltransferase] S-succinyldihydrolipoyllysine + Thiamin diphosphate (R03316, EC 1.2.4.2). Catalysed by 2-oxoglutarate dehydrogenase E1 component: FEZ18_05520. Alternatively: 2-Oxoglutarate + Enzyme N6-(lipoyl)lysine <=> [Dihydrolipoyllysine-residue succinyltransferase] S-succinyldihydrolipoyllysine + CO2 (R01700, EC 1.2.4.2). Catalysed by 2-oxoglutarate dehydrogenase E1 component: FEZ18_05520.
5. [Dihydrolipoyllysine-residue succinyltransferase] S-succinyldihydrolipoyllysine => Succinyl-CoA + Enzyme N6-(dihydrolipoyl)lysine. Succinyl-CoA + Enzyme N6-(dihydrolipoyl)lysine <=> CoA + [Dihydrolipoyllysine-residue succinyltransferase] S-succinyldihydrolipoyllysine (R02570, EC 2.3.1.61). Catalysed by 2-oxoglutarate dehydrogenase E2 component (dihydrolipoamide succinyltransferase): odhB (FEZ18_05525), FEZ18_10675.
6. Enzyme N6-(dihydrolipoyl)lysine <=> Enzyme N6-(lipoyl)lysine. Enzyme N6-(dihydrolipoyl)lysine + NAD+ <=> Enzyme N6-(lipoyl)lysine + NADH + H+ (R07618, EC 1.8.1.4). Catalysed by dihydrolipoyl dehydrogenase: lpdA.
7. Succinyl-CoA <=> Succinate. ATP + Succinate + CoA <=> ADP + Orthophosphate + Succinyl-CoA (R00405, EC 6.2.1.5). Catalysed by succinyl-CoA synthetase alpha subunit: sucD (FEZ18_13890); succinyl-CoA synthetase beta subunit: sucC (FEZ18_14490).
8. Succinate <=> Fumarate. Quinone + Succinate <=> Hydroquinone + Fumarate (R02164, EC 1.3.5.1). Catalysed by succinate dehydrogenase flavoprotein subunit: FEZ18_07935, FEZ18_09335; succinate dehydrogenase iron-sulfur subunit: FEZ18_07940, FEZ18_09330; succinate dehydrogenase cytochrome b subunit: FEZ18_07930.
9. Fumarate <=> (S)-Malate. (S)-Malate <=> Fumarate + H2O (R01082, EC 4.2.1.2). Catalysed by fumarate hydratase, class II: fumC (FEZ18_13825).
10. (S)-Malate <=> Oxaloacetate. Reaction R00342 or R00361.

Reaction sequence 40 (genes listed for only part of it):
1. GTP <=> Formamidopyrimidine nucleoside triphosphate. GTP + H2O <=> Formamidopyrimidine nucleoside triphosphate (R00428, EC 3.5.4.16). Catalysed by GTP cyclohydrolase IA: folE (FEZ18_08925).
2. Formamidopyrimidine nucleoside triphosphate <=> 2,5-Diaminopyrimidine nucleoside triphosphate. Formamidopyrimidine nucleoside triphosphate + H2O <=> 2,5-Diaminopyrimidine nucleoside triphosphate + Formate (R05046, EC 3.5.4.16). Catalysed by GTP cyclohydrolase IA: folE.
3. 2,5-Diaminopyrimidine nucleoside triphosphate <=> 2,5-Diamino-6-(5'-triphosphoryl-3',4'-trihydroxy-2'-oxopentyl)-amino-4-oxopyrimidine (R05048, EC 3.5.4.16). Catalysed by GTP cyclohydrolase IA: folE.
4. 2,5-Diamino-6-(5'-triphosphoryl-3',4'-trihydroxy-2'-oxopentyl)-amino-4-oxopyrimidine <=> 7,8-Dihydroneopterin 3'-triphosphate. 7,8-Dihydroneopterin 3'-triphosphate + H2O <=> 2,5-Diamino-6-(5'-triphosphoryl-3',4'-trihydroxy-2'-oxopentyl)-amino-4-oxopyrimidine (R04639, EC 3.5.4.16). Catalysed by GTP cyclohydrolase IA: folE.
5. 7,8-Dihydroneopterin 3'-triphosphate <=> Dihydroneopterin phosphate. Reaction R04638.
6. Dihydroneopterin phosphate <=> 7,8-Dihydroneopterin. Reaction R04621.
7. 7,8-Dihydroneopterin <=> 6-(Hydroxymethyl)-7,8-dihydropterin. 7,8-Dihydroneopterin <=> Glycolaldehyde + 6-(Hydroxymethyl)-7,8-dihydropterin (R03504, EC 4.1.2.25). Catalysed by 7,8-dihydroneopterin aldolase/epimerase/oxygenase: folB (FEZ18_06475).

The pathway described above: Metabolic pathways - Oceanihabitans sp. IOP_32
KEGG pathway oci01100
